KBase model GCF_000165465.1: Methane metabolism
Organism: Halanaerobium praevalens DSM 2228
3 reactions and 5 genes.
The model file names no subsystems; reactions are grouped by the subsystem or pathway that their identifiers have in BiGG, VMH, KEGG or MetaCyc, so a group may be only a fragment of its pathway.

1. ATP:D-fructose-6-phosphate 1-phosphotransferase (rxn00545_c0), EC 2.7.1.11
   ATP + D-fructose-6-phosphate <=> ADP + H+ + D-fructose-1,6-bisphosphate  (cytosol)
   Genes: HPRAE_RS08055

2. D-Fructose-1,6-bisphosphate 1-phosphohydrolase (rxn00549_c0), EC 3.1.3.11
   H2O + D-fructose-1,6-bisphosphate => Phosphate + D-fructose-6-phosphate  (cytosol)
   Genes: HPRAE_RS06220 and HPRAE_RS06215

3. D-fructose-1,6-bisphosphate D-glyceraldehyde-3-phosphate-lyase (glycerone-phosphate-forming) (rxn00786_c0), EC 4.1.2.13
   D-fructose-1,6-bisphosphate <=> Glycerone-phosphate + Glyceraldehyde3-phosphate  (cytosol)
   Genes: HPRAE_RS10155 or HPRAE_RS05845

Genes: HPRAE_RS08055, HPRAE_RS06220, HPRAE_RS06215, HPRAE_RS10155, HPRAE_RS05845